One subsystem of Model Exported from COBRA Toolbox (JunGeng/Microbiota-D3), a genome-scale metabolic model of an organism or community that the file does not name: 3 reactions and 4 genes.
The model file names no subsystems; reactions are grouped by the subsystem or pathway that their identifiers have in BiGG, VMH, KEGG or MetaCyc, so a group may be only a fragment of its pathway.

- NAD + Glycerol ⇌ NADH + H+ + Glycerone in the cytosol. Glycerol:NAD+ oxidoreductase (EC 1.1.1.6), encoded by SMU_1309c or SMU_495.
- ATP + 1,2-Diacyl-sn-glycerol → ADP + 1,2-diacyl-sn-glycerol 3-phosphate in the cytosol. ATP:1,2-diacylglycerol 3-phosphotransferase (EC 2.7.1.107), encoded by SMU_1542c.
- H2O + 1,2-diacyl-sn-glycerol 3-phosphate → Phosphate + H+ + 1,2-Diacyl-sn-glycerol in the cytosol. 1,2-Diacyl-sn-glycerol 3-phosphate phosphohydrolase (EC 3.1.3.4), encoded by SMU_Gap10.

Genes: SMU_1309c, SMU_495, SMU_1542c, SMU_Gap10

Subsystem: Glycerolipid metabolism